Mada85 (Talon-Jost/SynCom): cob(II)yrinate a,c-diamide biosynthesis I (early cobalt insertion)
Organism: an organism or community that the file does not name
4 reactions and 2 genes.

1. S-Adenosyl-L-methionine:uroporphyrin-III C-methyltransferase, EC 2.1.1.107
   2 S-Adenosyl-L-methionine + UroporphyrinogenIII <-> H+ + 2 S-Adenosyl-homocysteine + Precorrin 2  (cytosol)
   Genes: gnl_DSMZ_unitig_0_quiver_consensus_2635429_2633945
   KEGG R03194; MetaNetX MNXR105137

2. S-adenosyl-L-methionine:uroporphyrinogen-III C-methyltransferase, EC 2.1.1.107
   S-Adenosyl-L-methionine + UroporphyrinogenIII <-> H+ + S-Adenosyl-homocysteine + Precorrin 1  (cytosol)
   Genes: gnl_DSMZ_unitig_0_quiver_consensus_2635429_2633945
   KEGG R07237; MetaNetX MNXR110922

3. S-adenosyl-L-methionine:precorrin-1 C-methyltransferase, EC 2.1.1.107
   S-Adenosyl-L-methionine + Precorrin 1 <-> S-Adenosyl-homocysteine + Precorrin 2  (cytosol)
   Genes: gnl_DSMZ_unitig_0_quiver_consensus_2635429_2633945
   KEGG R07238; MetaNetX MNXR110923

4. cobyrinate:L-glutamine amido-ligase (ADP-forming), EC 6.3.5.11
   2 H2O + 2 ATP + 2 L-Glutamine + Cobyrinate -> 2 Phosphate + 2 H+ + 2 ADP + 2 L-Glutamate + Cob(II)yrinate diamide  (cytosol)
   Genes: gnl_DSMZ_unitig_0_quiver_consensus_1066939_1065542